AGORA2 Klebsiella pneumoniae VAKPC280: Propanoate metabolism
Organism: Klebsiella pneumoniae VAKPC280
15 reactions and 44 genes.
Reactions are grouped by the subsystem they have in other AGORA2 strains.

- (S)-propane-1,2-diol -> H2O + Propanal in the cytoplasm. S Propane 1 2 diol dehydratase (EC 4.2.1.28), encoded by HK41_RS18020 or WP_002915744.1 or HK41_RS13765 or WP_002917676.1 or HK41_RS18010 or WP_002915750.1 or HK41_RS13775 or WP_002915746.1 or HK41_RS13770 or HK41_RS18015.
- 3-Hydroxypropanal + H+ + NADH -> Propane-1,3-diol + NAD+ in the cytoplasm. 1,3-propanediol dehydrogenase (EC 1.1.1.202), no gene assigned.
- 2-Hydroxybutyrate + NAD+ <-> 2-Oxobutanoate + H+ + NADH in the cytoplasm. 2-Hydroxybutyrate:NAD+ Oxidoreductase (EC 1.1.1.27), encoded by WP_002904491.1 or HK41_RS20060 or HK41_RS13340 or HK41_RS07550.
- 2-Oxobutanoate + CoA -> Formate + Propanoyl-CoA in the cytoplasm. 2-Oxobutanoate formate lyase (EC 2.3.1.54), encoded by HK41_RS09175 or HK41_RS03965 or HK41_RS02650 or HK41_RS14440.
- H2O + Oxaloacetate + Propanoyl-CoA -> 2-methylcitrate(3-) + CoA + H+ in the cytoplasm. 2-Methylcitrate Synthase (EC 2.3.3.5), encoded by HK41_RS08870.
- FAD + Propanoyl-CoA <-> FADH2 + acryloyl-CoA(4-) in the cytoplasm. Propanoyl-CoA:FAD 2,3-oxidoreductase, encoded by HK41_RS04825 or HK41_RS04835 or WP_004151338.1.
- phosphate + Propanoyl-CoA -> CoA + Propanoyl phosphate in the cytoplasm. Phosphate acetyltransferase (EC 2.3.1.8), encoded by WP_002913196.1 or HK41_RS00360 or WP_002913722.1.
- ADP + Propanoyl phosphate <-> ATP + Propionate in the cytoplasm. Propionate kinase (EC 2.7.2.1), encoded by HK41_RS09170 or WP_002913195.1 or HK41_RS00365 or HK41_RS09170 or WP_002915859.1 or HK41_RS17935 or WP_002915859.1 or HK41_RS09170.
- ATP + CoA + Propionate -> ADP + phosphate + Propanoyl-CoA in the cytoplasm. Acetate Coenzyme A Ligase (ADP-Forming) (EC 6.2.1.13), encoded by (WP_002885145.1 or HK41_RS01430) and unknown gene.
- (S)-methylmalonyl-CoA(5-) + Pyruvate <-> Oxaloacetate + Propanoyl-CoA in the cytoplasm. S 2 Methyl 3 oxopropanoyl CoA pyruvate carboxyltransferase, encoded by HK41_RS09420 or WP_002886928.1.
- Malonyl-CoA + Pyruvate <-> Acetyl-CoA + Oxaloacetate in the cytoplasm. Malonyl CoA pyruvate carboxytransferase, encoded by HK41_RS09420 or WP_002886928.1.
- 3-hydroxypropionate + NAD+ <-> H+ + 3-oxopropanoate + NADH in the cytoplasm. 3-Hydroxypropionate Dehydrogenase (EC 1.1.1.59), encoded by HK41_RS10620.
- CoA + 3-oxopropanoate + NADP+ <-> H+ + Malonyl-CoA + NADPH in the cytoplasm. 3-Oxopropanoate:NADP+ oxidoreductase (decarboxylating, CoA-acetylating), encoded by WP_004884666.1 or WP_002913227.1 or HK41_RS21400 or WP_002920570.1 or HK41_RS17435.
- Acetoacetate + ATP + CoA -> Acetoacetyl-CoA + AMP + Diphosphate in the cytoplasm. Acetoacetyl Coenzyme A:Acetate Coa-Transferase (EC 6.2.1.16), encoded by unknown gene and (WP_002910904.1 or HK41_RS09010 or WP_004150815.1).
- (R)-methylmalonyl-CoA(5-) <-> (S)-methylmalonyl-CoA(5-) in the cytoplasm. methylmalonyl-CoA epimerase (EC 5.1.99.1), encoded by HK41_RS17350.